Glycerophospholipid metabolism in Granulicella tundricola MP5ACTX9
Subsystem of KBase model GCF_000178975.2, a genome-scale metabolic model of Granulicella tundricola MP5ACTX9. It holds 56 reactions and 16 genes.
The model file names no subsystems; reactions are grouped by the subsystem or pathway that their identifiers have in BiGG, VMH, KEGG or MetaCyc, so a group may be only a fragment of its pathway.

reaction | equation | compartment | EC | gene rule | PMID
rxn08669_c0: Glycerophosphodiester phosphodiesterase (Glycerophosphoglycerol) | H2O + Glycerophosphoglycerol => H+ + Glycerol-3-phosphate + Glycerol | cytosol | 3.1.4.46 | ACIX9_RS00220 | -
rxn00612_c0: sn-Glycerol-3-phosphate:NADP+ 2-oxidoreductase | NADP + Glycerol-3-phosphate <=> NADPH + H+ + Glycerone-phosphate | cytosol | 1.1.1.94 | ACIX9_RS05170 | -
rxn00611_c0: sn-Glycerol-3-phosphate:NAD+ 2-oxidoreductase | NAD + Glycerol-3-phosphate <=> NADH + H+ + Glycerone-phosphate | cytosol | 1.1.1.8, 1.1.1.94 | ACIX9_RS05170 | -
rxn00616_c0: sn-Glycerol-3-phosphate:(acceptor) 2-oxidoreductase | FAD + H+ + Glycerol-3-phosphate <=> Glycerone-phosphate + FADH2 | cytosol | 1.1.5.3, 1.1.99.5 | ACIX9_RS08300 | -
rxn08551_c0: glycerol-3-phosphate acyltransferase (C18:0) | H+ + Glycerol-3-phosphate + Octadecanoyl-ACP => ACP + 1-octadecanoyl-sn-glycerol 3-phosphate | cytosol | 2.3.1.15 | ACIX9_RS05175 and ACIX9_RS17240 | -
rxn08088_c0: 1-octadecanoyl-sn-glycerol 3-phosphate O-acyltransferase (n-C18:0) | 2 H+ + Octadecanoyl-ACP + 1-octadecanoyl-sn-glycerol 3-phosphate => ACP + 1,2-dioctadecanoyl-sn-glycerol 3-phosphate | cytosol | 2.3.1.51 | ACIX9_RS14040 and ACIX9_RS18830 | -
rxn08311_c0: CDP-diacylglycerol synthetase (n-C18:0) | CTP + 1,2-dioctadecanoyl-sn-glycerol 3-phosphate <=> PPi + H+ + CDP-1,2-dioctadecanoylglycerol | cytosol | 2.7.7.41 | ACIX9_RS05485 | -
rxn09210_c0: Phosphatidylserine syntase (n-C18:0) | L-Serine + CDP-1,2-dioctadecanoylglycerol => CMP + 2 H+ + phosphatidylserine dioctadecanoyl | cytosol | 2.7.8.8 | ACIX9_RS05890 | -
rxn09202_c0: Phosphatidylserine decarboxylase (n-C18:0) | 2 H+ + phosphatidylserine dioctadecanoyl <=> CO2 + phosphatidylethanolamine dioctadecanoyl | cytosol | 4.1.1.65 | ACIX9_RS05885 | -
rxn09113_c0: Phosphatidylglycerol synthase (n-C18:0) | Glycerol-3-phosphate + CDP-1,2-dioctadecanoylglycerol <=> CMP + Phosphatidylglycerophosphate dioctadecanoyl | cytosol | 2.7.8.5 | ACIX9_RS15130 and ACIX9_RS18520 and ACIX9_RS18360 | -
rxn09106_c0: phosphatidylglycerol phosphate phosphatase (n-C18:0) | H2O + Phosphatidylglycerophosphate dioctadecanoyl => Phosphate + H+ + Phosphatidylglycerol dioctadecanoyl | cytosol | 3.1.3.27 | ACIX9_RS05195 | -
rxn09111_c0: Phosphatidylglycerol synthase (n-C16:0) | Glycerol-3-phosphate + CDP-1,2-dihexadecanoylglycerol <=> CMP + Phosphatidylglycerophosphate dihexadecanoyl | cytosol | 2.7.8.5 | ACIX9_RS15130 and ACIX9_RS18520 and ACIX9_RS18360 | -
rxn09104_c0: phosphatidylglycerol phosphate phosphatase (n-C16:0) | H2O + Phosphatidylglycerophosphate dihexadecanoyl => Phosphate + H+ + Phosphatidylglycerol dihexadecanoyl | cytosol | 3.1.3.27 | ACIX9_RS05195 | -
rxn09114_c0: Phosphatidylglycerol synthase (n-C18:1) | Glycerol-3-phosphate + CDP-1,2-dioctadec-11-enoylglycerol <=> CMP + Phosphatidylglycerophosphate dioctadec-11-enoyl | cytosol | 2.7.8.5 | ACIX9_RS18360 and ACIX9_RS18520 and ACIX9_RS15130 | -
rxn09107_c0: phosphatidylglycerol phosphate phosphatase (n-C18:1) | H2O + Phosphatidylglycerophosphate dioctadec-11-enoyl => Phosphate + H+ + Phosphatidylglycerol dioctadec-11-enoyl | cytosol | 3.1.3.27 | ACIX9_RS05195 | -
rxn08546_c0: glycerol-3-phosphate acyltransferase (C12:0) | Glycerol-3-phosphate + Dodecanoyl-ACP => ACP + 1-dodecanoyl-sn-glycerol 3-phosphate | cytosol | 2.3.1.15 | ACIX9_RS05175 and ACIX9_RS17240 | -
rxn08083_c0: 1-tetradecanoyl-sn-glycerol 3-phosphate O-acyltransferase (n-C12:0) | H+ + Dodecanoyl-ACP + 1-dodecanoyl-sn-glycerol 3-phosphate => ACP + 1,2-didodecanoyl-sn-glycerol 3-phosphate | cytosol | 2.3.1.51 | ACIX9_RS14040 and ACIX9_RS18830 | -
rxn08306_c0: CDP-diacylglycerol synthetase (n-C12:0) | CTP + 1,2-didodecanoyl-sn-glycerol 3-phosphate <=> PPi + H+ + CDP-1,2-didodecanoylglycerol | cytosol | 2.7.7.41 | ACIX9_RS05485 | -
rxn09205_c0: Phosphatidylserine syntase (n-C12:0) | L-Serine + CDP-1,2-didodecanoylglycerol => CMP + 2 H+ + phosphatidylserine didodecanoyl | cytosol | 2.7.8.8 | ACIX9_RS05890 | -
rxn09197_c0: Phosphatidylserine decarboxylase (n-C12:0) | 2 H+ + phosphatidylserine didodecanoyl <=> CO2 + phosphatidylethanolamine didodecanoyl | cytosol | 4.1.1.65 | ACIX9_RS05885 | -
rxn09108_c0: Phosphatidylglycerol synthase (n-C12:0) | Glycerol-3-phosphate + CDP-1,2-didodecanoylglycerol <=> CMP + Phosphatidylglycerophosphate didodecanoyl | cytosol | 2.7.8.5 | ACIX9_RS15130 and ACIX9_RS18520 and ACIX9_RS18360 | -
rxn09101_c0: phosphatidylglycerol phosphate phosphatase (n-C14:0) | H2O + Phosphatidylglycerophosphate didodecanoyl => Phosphate + H+ + Phosphatidylglycerol didodecanoyl | cytosol | 3.1.3.27 | ACIX9_RS05195 | -
rxn08547_c0: glycerol-3-phosphate acyltransferase (C14:0) | Glycerol-3-phosphate + Myristoyl-ACP => ACP + 1-tetradecanoyl-sn-glycerol 3-phosphate | cytosol | 2.3.1.15 | ACIX9_RS05175 and ACIX9_RS17240 | -
rxn08084_c0: 1-tetradecanoyl-sn-glycerol 3-phosphate O-acyltransferase (n-C14:0) | H+ + Myristoyl-ACP + 1-tetradecanoyl-sn-glycerol 3-phosphate => ACP + 1,2-ditetradecanoyl-sn-glycerol 3-phosphate | cytosol | 2.3.1.51 | ACIX9_RS14040 and ACIX9_RS18830 | -
rxn08307_c0: CDP-diacylglycerol synthetase (n-C14:0) | CTP + 1,2-ditetradecanoyl-sn-glycerol 3-phosphate <=> PPi + H+ + CDP-1,2-ditetradecanoylglycerol | cytosol | 2.7.7.41 | ACIX9_RS05485 | -
rxn09206_c0: Phosphatidylserine syntase (n-C14:0) | L-Serine + CDP-1,2-ditetradecanoylglycerol => CMP + 2 H+ + phosphatidylserine ditetradecanoyl | cytosol | 2.7.8.8 | ACIX9_RS05890 | -
rxn09198_c0: Phosphatidylserine decarboxylase (n-C14:0) | 2 H+ + phosphatidylserine ditetradecanoyl <=> CO2 + phosphatidylethanolamine ditetradecanoyl | cytosol | 4.1.1.65 | ACIX9_RS05885 | -
rxn09109_c0: Phosphatidylglycerol synthase (n-C14:0) | Glycerol-3-phosphate + CDP-1,2-ditetradecanoylglycerol <=> CMP + Phosphatidylglycerophosphate ditetradecanoyl | cytosol | 2.7.8.5 | ACIX9_RS15130 and ACIX9_RS18520 and ACIX9_RS18360 | -
rxn09102_c0: phosphatidylglycerol phosphate phosphatase (n-C14:0) | H2O + Phosphatidylglycerophosphate ditetradecanoyl => Phosphate + H+ + Phosphatidylglycerol ditetradecanoyl | cytosol | 3.1.3.27 | ACIX9_RS05195 | -
rxn08552_c0: glycerol-3-phosphate acyltransferase (C18:1) | 2 H+ + Glycerol-3-phosphate + Octadecenoyl-ACP => ACP + 1-octadec-11-enoyl-sn-glycerol 3-phosphate | cytosol | 2.3.1.15 | ACIX9_RS05175 and ACIX9_RS17240 | -
rxn08089_c0: 1-octadec-7-enoyl-sn-glycerol 3-phosphate O-acyltransferase (n-C18:1) | H+ + Octadecenoyl-ACP + 1-octadec-11-enoyl-sn-glycerol 3-phosphate => ACP + 1,2-dioctadec-11-enoyl-sn-glycerol 3-phosphate | cytosol | 2.3.1.51 | ACIX9_RS14040 and ACIX9_RS18830 | -
rxn08312_c0: CDP-diacylglycerol synthetase (n-C18:1) | CTP + 1,2-dioctadec-11-enoyl-sn-glycerol 3-phosphate <=> PPi + H+ + CDP-1,2-dioctadec-11-enoylglycerol | cytosol | 2.7.7.41 | ACIX9_RS05485 | -
rxn09211_c0: Phosphatidylserine syntase (n-C18:1) | L-Serine + CDP-1,2-dioctadec-11-enoylglycerol => CMP + 2 H+ + phosphatidylserine dioctadec-11-enoyl | cytosol | 2.7.8.8 | ACIX9_RS05890 | -
rxn09203_c0: Phosphatidylserine decarboxylase (n-C18:1) | 2 H+ + phosphatidylserine dioctadec-11-enoyl <=> CO2 + phosphatidylethanolamine dioctadec-11-enoyl | cytosol | 4.1.1.65 | ACIX9_RS05885 | -
rxn09110_c0: Phosphatidylglycerol synthase (n-C14:1) | Glycerol-3-phosphate + CDP-1,2-ditetradec-7-enoylglycerol <=> CMP + Phosphatidylglycerophosphate ditetradec-7-enoyl | cytosol | 2.7.8.5 | ACIX9_RS15130 and ACIX9_RS18520 and ACIX9_RS18360 | -
rxn09103_c0: phosphatidylglycerol phosphate phosphatase (n-C14:1) | H2O + Phosphatidylglycerophosphate ditetradec-7-enoyl => Phosphate + H+ + Phosphatidylglycerol ditetradec-7-enoyl | cytosol | 3.1.3.27 | ACIX9_RS05195 | -
rxn08548_c0: glycerol-3-phosphate acyltransferase (C14:1) | 2 H+ + Glycerol-3-phosphate + Tetradecenoyl-ACP => ACP + 1-tetradec-7-enoyl-sn-glycerol 3-phosphate | cytosol | 2.3.1.15 | ACIX9_RS05175 and ACIX9_RS17240 | -
rxn08085_c0: 1-tetradec-7-enoyl-sn-glycerol 3-phosphate O-acyltransferase (n-C14:1) | H+ + Tetradecenoyl-ACP + 1-tetradec-7-enoyl-sn-glycerol 3-phosphate => ACP + 1,2-ditetradec-7-enoyl-sn-glycerol 3-phosphate | cytosol | 2.3.1.51 | ACIX9_RS14040 and ACIX9_RS18830 | -
rxn08308_c0: CDP-diacylglycerol synthetase (n-C14:1) | CTP + 1,2-ditetradec-7-enoyl-sn-glycerol 3-phosphate <=> PPi + H+ + CDP-1,2-ditetradec-7-enoylglycerol | cytosol | 2.7.7.41 | ACIX9_RS05485 | -
rxn09207_c0: Phosphatidylserine syntase (n-C14:1) | L-Serine + CDP-1,2-ditetradec-7-enoylglycerol => CMP + 2 H+ + phosphatidylserine ditetradec-7-enoyl | cytosol | 2.7.8.8 | ACIX9_RS05890 | -
rxn09199_c0: Phosphatidylserine decarboxylase (n-C14:1) | 2 H+ + phosphatidylserine ditetradec-7-enoyl <=> CO2 + phosphatidylethanolamine ditetradec-7-enoyl | cytosol | 4.1.1.65 | ACIX9_RS05885 | -
rxn08550_c0: glycerol-3-phosphate acyltransferase (C16:1) | 2 H+ + Glycerol-3-phosphate + Hexadecenoyl-ACP => ACP + 1-hexadec-9-enoyl-sn-glycerol 3-phosphate | cytosol | 2.3.1.15 | ACIX9_RS05175 and ACIX9_RS17240 | -
rxn08087_c0: 1-hexadec-7-enoyl-sn-glycerol 3-phosphate O-acyltransferase (n-C16:1) | H+ + Hexadecenoyl-ACP + 1-hexadec-9-enoyl-sn-glycerol 3-phosphate => ACP + 1,2-dihexadec-9-enoyl-sn-glycerol 3-phosphate | cytosol | 2.3.1.51 | ACIX9_RS14040 and ACIX9_RS18830 | -
rxn08310_c0: CDP-diacylglycerol synthetase (n-C16:1) | CTP + 1,2-dihexadec-9-enoyl-sn-glycerol 3-phosphate <=> PPi + H+ + CDP-1,2-dihexadec-9-enoylglycerol | cytosol | 2.7.7.41 | ACIX9_RS05485 | -
rxn09209_c0: Phosphatidylserine syntase (n-C16:1) | L-Serine + CDP-1,2-dihexadec-9-enoylglycerol => CMP + 2 H+ + phosphatidylserine dihexadec-9-enoyl | cytosol | 2.7.8.8 | ACIX9_RS05890 | -
rxn09201_c0: Phosphatidylserine decarboxylase (n-C16:1) | 2 H+ + phosphatidylserine dihexadec-9-enoyl <=> CO2 + phosphatidylethanolamine dihexadec-9enoyl | cytosol | 4.1.1.65 | ACIX9_RS05885 | -
rxn09112_c0: Phosphatidylglycerol synthase (n-C16:1) | Glycerol-3-phosphate + CDP-1,2-dihexadec-9-enoylglycerol <=> CMP + Phosphatidylglycerophosphate dihexadec-9-enoyl | cytosol | 2.7.8.5 | ACIX9_RS15130 and ACIX9_RS18520 and ACIX9_RS18360 | -
rxn09105_c0: phosphatidylglycerol phosphate phosphatase (n-C16:1) | H2O + Phosphatidylglycerophosphate dihexadec-9-enoyl => Phosphate + H+ + Phosphatidylglycerol dihexadec-9-enoyl | cytosol | 3.1.3.27 | ACIX9_RS05195 | -
rxn08549_c0: glycerol-3-phosphate acyltransferase (C16:0) | 2 H+ + Glycerol-3-phosphate + Palmitoyl-ACP => ACP + 1-hexadecanoyl-sn-glycerol 3-phosphate | cytosol | 2.3.1.15 | ACIX9_RS05175 and ACIX9_RS17240 | -
rxn08086_c0: 1-hexadecanoyl-sn-glycerol 3-phosphate O-acyltransferase (n-C16:0) | H+ + Palmitoyl-ACP + 1-hexadecanoyl-sn-glycerol 3-phosphate => ACP + 1,2-dihexadecanoyl-sn-glycerol 3-phosphate | cytosol | 2.3.1.51 | ACIX9_RS14040 and ACIX9_RS18830 | -
rxn08309_c0: CDP-diacylglycerol synthetase (n-C16:0) | CTP + 1,2-dihexadecanoyl-sn-glycerol 3-phosphate <=> PPi + H+ + CDP-1,2-dihexadecanoylglycerol | cytosol | 2.7.7.41 | ACIX9_RS05485 | -
rxn09208_c0: Phosphatidylserine syntase (n-C16:0) | L-Serine + CDP-1,2-dihexadecanoylglycerol => CMP + 2 H+ + phosphatidylserine dihexadecanoyl | cytosol | 2.7.8.8 | ACIX9_RS05890 | -
rxn09200_c0: Phosphatidylserine decarboxylase (n-C16:0) | 2 H+ + phosphatidylserine dihexadecanoyl <=> CO2 + phosphatidylethanolamine dihexadecanoyl | cytosol | 4.1.1.65 | ACIX9_RS05885 | -
rxn00758_c0: sn-Glycero-3-phosphocholine glycerophosphohydrolase | H2O + Glycerophosphocholine => H+ + Glycerol-3-phosphate + Choline | cytosol | 3.1.4.2, 3.1.4.46 | ACIX9_RS00220 | -
rxn01073_c0: sn-Glycero-3-phosphoethanolamine glycerophosphohydrolase | H2O + Glycerophosphoethanolamine => H+ + Glycerol-3-phosphate + Aminoethanol | cytosol | 3.1.4.2, 3.1.4.46 | ACIX9_RS00220 | -
rxn00539_c0: ethanolamine ammonia-lyase (acetaldehyde-forming) | Aminoethanol => NH3 + Acetaldehyde | cytosol | 4.3.1.7 | ACIX9_RS17730 or ACIX9_RS17725 | -

Genes: ACIX9_RS14040, ACIX9_RS18830, ACIX9_RS17730, ACIX9_RS17725, ACIX9_RS05485, ACIX9_RS05890, ACIX9_RS00220, ACIX9_RS05885, ACIX9_RS05195, ACIX9_RS05170, ACIX9_RS05175, ACIX9_RS17240, ACIX9_RS15130, ACIX9_RS18520, ACIX9_RS18360, ACIX9_RS08300